One subsystem of Lactobacillus rhamnosus strain Lrh43 (Tjmoutinho/Lactobacillus), a genome-scale metabolic model of Lacticaseibacillus rhamnosus: 11 reactions and 20 genes.
The model file names no subsystems; reactions are grouped by the subsystem or pathway that their identifiers have in BiGG, VMH, KEGG or MetaCyc, so a group may be only a fragment of its pathway.

1. ATP:alpha-D-glucose-1-phosphate adenylyltransferase, EC 2.7.7.27
   ATP + Glucose-1-phosphate ⇌ PPi + ADPglucose  (cytosol)
   Genes: (47715_._175_._peg_._1780 or 47715_._175_._peg_._3130) and 47715_._175_._peg_._1779

2. alpha,alpha-Trehalose:orthophosphate beta-D-glucosyltransferase, EC 2.4.1.64
   Phosphate + TRHL ⇌ D-Glucose + beta-D-Glucose 1-phosphate  (cytosol)
   Genes: 47715_._175_._peg_._143 or 47715_._175_._peg_._564 or 47715_._175_._peg_._565

3. Maltose:phosphate 1-beta-D-glucosyltransferase, EC 2.4.1.8
   Phosphate + Maltose ⇌ D-Glucose + beta-D-Glucose 1-phosphate  (cytosol)
   Genes: 47715_._175_._peg_._143 or 47715_._175_._peg_._564 or 47715_._175_._peg_._565

4. alpha,alpha-Trehalose-6-phosphate phosphoglucohydrolase, EC 3.2.1.122, 3.2.1.93
   H2O + Trehalose 6-phosphate ⇌ D-Glucose + D-glucose-6-phosphate  (cytosol)
   Genes: 47715_._175_._peg_._1700 or 47715_._175_._peg_._3321

5. Maltodextrin glucosidase (maltotriose), EC 2.4.1.8, 3.2.1.20
   H2O + Amylotriose ⇌ D-Glucose + Maltose  (cytosol)
   Genes: 47715_._175_._peg_._308 or 47715_._175_._peg_._309 or 47715_._175_._peg_._951

6. alpha,alpha-Trehalose glucohydrolase, EC 3.2.1.28
   H2O + TRHL ⇌ 2 D-Glucose  (cytosol)
   Genes: 47715_._175_._peg_._770

7. maltose glucohydrolase, EC 3.2.1.20
   H2O + Maltose → 2 D-Glucose  (cytosol)
   Genes: (47715_._175_._peg_._308 or 47715_._175_._peg_._309 or 47715_._175_._peg_._951) or 47715_._175_._peg_._3319 or 47715_._175_._peg_._23

8. cellobiose glucohydrolase, EC 3.2.1.21
   H2O + CELB → 2 beta-D-Glucose  (cytosol)
   Genes: 47715_._175_._peg_._1375 or 47715_._175_._peg_._2908

9. 3-phospho-D-glyceroyl-phosphate:alpha-D-glucose-1-phosphate 6-phosphotransferase, EC 2.7.1.106
   H+ + Glucose-1-phosphate + 1,3-Bisphospho-D-glycerate ⇌ 3-Phosphoglycerate + alpha-D-glucose-1,6-biphosphate  (cytosol)
   Genes: 47715_._175_._peg_._2561

10. Maltose-6'-phosphate 6-phosphoglucohydrolase, EC 3.2.1.122
   H2O + maltose-6-phosphate → D-Glucose + D-glucose-6-phosphate  (cytosol)
   Genes: 47715_._175_._peg_._2399 or 47715_._175_._peg_._293 or 47715_._175_._peg_._506

11. cellobiose glucohydrolase, EC 3.2.1.21, 3.2.1.74
   H2O + CELB → 2 D-Glucose  (cytosol)
   Genes: 47715_._175_._peg_._1375 or 47715_._175_._peg_._2908

Genes: 47715_._175_._peg_._308, 47715_._175_._peg_._309, 47715_._175_._peg_._951, 47715_._175_._peg_._3319, 47715_._175_._peg_._23, 47715_._175_._peg_._1780, 47715_._175_._peg_._3130, 47715_._175_._peg_._1779, 47715_._175_._peg_._143, 47715_._175_._peg_._564, 47715_._175_._peg_._565, 47715_._175_._peg_._1375, 47715_._175_._peg_._2908, 47715_._175_._peg_._2561, 47715_._175_._peg_._1700, 47715_._175_._peg_._3321, 47715_._175_._peg_._2399, 47715_._175_._peg_._293, 47715_._175_._peg_._506, 47715_._175_._peg_._770

Subsystem: Starch and sucrose metabolism